L_lactis_3A (DriesClose/Validation-PaRMMoSaHN): bile acid 7alpha-dehydroxylation
Organism: an organism or community that the file does not name
6 reactions and 2 genes.

- NAD + Lithocholate ⇌ H+ + NADH + 3-Oxo-5beta-cholanate in the cytosol. 3alpha-Hydroxy-5beta-cholanate:NAD+ oxidoreductase (EC 1.1.1.52), encoded by EABAIN_05235. KEGG R04139; MetaNetX MNXR108682.
- NAD + Cholate ⇌ H+ + NADH + (5beta,7alpha,12alpha)-7,12-dihydroxy-3-oxocholan-24-oate in the cytosol. 3,7,12-trioxo-5beta-cholanate dehydrogenase (EC 1.1.1.52), encoded by EABAIN_05235.
- H+ + NADH + 12-alpha-hydroxy-3 oxochol-4-enoate → NAD + (5beta,12alpha)-12-hydroxy-3-oxocholan-24-oate in the cytosol. rxn43871_c0 (EC 1.3.1.114), encoded by EABAIN_01490.
- NAD + Deoxycholate ⇌ H+ + NADH + (5beta,12alpha)-12-hydroxy-3-oxocholan-24-oate in the cytosol. 3alpha-hydroxycholanate dehydrogenase (NAD+) utilizing DCA, encoded by EABAIN_05235.
- NAD [cytosol] + Cholate [extracellular space] ⇌ H+ [cytosol] + NADH [cytosol] + (5beta,7alpha,12alpha)-7,12-dihydroxy-3-oxocholan-24-oate [extracellular space]. 3-alpha hydroxysteroid dehydrogenase, NAD+ dependent (EC 1.1.1.52), encoded by EABAIN_05235.
- H+ + NADH + 3-oxochol-4-en-24-oate-c0 → NAD + 3-Oxo-5beta-cholanate in the cytosol. 3-dehydro-bile acid Δ4,6-reductase (EC 1.3.1.114), encoded by EABAIN_01490.